One subsystem of gapseq_com (YunliEricHsieh/IMIC), a genome-scale metabolic model of an organism or community that the file does not name: 7 reactions and 8 genes.
The model file names no subsystems; reactions are grouped by the subsystem or pathway that their identifiers have in BiGG, VMH, KEGG or MetaCyc, so a group may be only a fragment of its pathway.

1. acetyl-CoA:L-serine O-acetyltransferase
   Acetyl-CoA-c0 + L-Serine-c0 -> O-Acetyl-L-serine-c0 + CoA-c0  (c 8)
   Genes: HLX50_05355 or HLX50_09775 or HLX50_10420 or HLX50_18945 or HLX50_19225

2. Glutathione:protein-disulfide oxidoreductase
   2 GSH-c0 + Insulin-c0 -> Oxidized glutathione-c0 + Insulin dithiol-c0  (c 8)
   Genes: HLX50_21825

3. Glutathione:protein-disulfide oxidoreductase
   Oxidized glutathione-c0 + Insulin dithiol-c0 -> 2 GSH-c0 + Insulin-c0  (c 8)
   Genes: HLX50_21825

4. glutaredoxin reductase
   2 GSH-c0 + glutaredoxin (oxidized)-c0 -> Oxidized glutathione-c0 + glutaredoxin (reduced)-c0  (c 8)

5. glutathione:protein-disulfide oxidoreductase
   Oxidized glutathione-c0 + Protein dithiol-c0 -> 2 GSH-c0 + Protein disulfide-c0  (c 8)
   Genes: HLX50_19505

6. glutathione:protein-disulfide oxidoreductase
   2 GSH-c0 + Protein disulfide-c0 -> Oxidized glutathione-c0 + Protein dithiol-c0  (c 8)
   Genes: HLX50_10105

7. glutaredoxin reductase
   Oxidized glutathione-c0 + glutaredoxin (reduced)-c0 -> 2 GSH-c0 + glutaredoxin (oxidized)-c0  (c 8)
   Genes: HLX50_05355 or HLX50_09775 or HLX50_10420 or HLX50_18945 or HLX50_19225

Subsystem: L-cysteine biosynthesis VII (from S-sulfo-L-cysteine)